One subsystem of The modle of strain K12 (y1zh2/the-GEM-of-Kosakonia), a genome-scale metabolic model of an organism or community that the file does not name: 20 reactions and 28 genes.
The model file names no subsystems; reactions are grouped by the subsystem or pathway that their identifiers have in BiGG, VMH, KEGG or MetaCyc, so a group may be only a fragment of its pathway.

1. 3-deoxy-D-arabino-heptulosonate 7-phosphate synthetase, EC 2.5.1.54
   D-Erythrose 4-phosphate + H2O + Phosphoenolpyruvate => 2-Dehydro-3-deoxy-D-arabino-heptonate 7-phosphate + Phosphate  (cytosol)
   Genes: orf01065 or orf02484 or orf03019
   Rhea 14717, 14718; KEGG R01826; MetaNetX MNXR97218

2. 3-dehydroquinate synthase, EC 4.2.3.4
   2-Dehydro-3-deoxy-D-arabino-heptonate 7-phosphate => 3-Dehydroquinate + Phosphate  (cytosol)
   Genes: orf00327 or orf02312
   Rhea 21968, 21969; KEGG R03083; MetaNetX MNXR97447

3. 3-dehydroquinate dehydratase, irreversible, EC 4.2.1.10
   3-Dehydroquinate => 3-Dehydroshikimate + H2O  (cytosol)
   Genes: orf00429 or orf01073 or orf03822
   Rhea 21096, 21097; KEGG R03084; MetaNetX MNXR97449

4. Shikimate dehydrogenase, EC 1.1.1.25, 1.1.1.282
   3-Dehydroshikimate + H+ + NADPH => NADP+ + Shikimate  (cytosol)
   Genes: orf00410
   Rhea 17737, 17738; KEGG R02413; MetaNetX MNXR104378

5. Shikimate kinase, EC 2.7.1.71
   ATP + Shikimate => ADP + H+ + Shikimate 5-phosphate  (cytosol)
   Genes: orf00326 or orf02312 or orf03362
   Rhea 13121, 13122; KEGG R02412; MetaNetX MNXR104379

6. 3-phosphoshikimate 1-carboxyvinyltransferase, EC 2.5.1.19
   Phosphoenolpyruvate + Shikimate 5-phosphate <=> 5-O-(1-Carboxyvinyl)-3-phosphoshikimate + Phosphate  (cytosol)
   Genes: orf02838
   Rhea 21256, 21257; KEGG R03460; MetaNetX MNXR103226

7. Chorismate synthase, EC 4.2.3.5
   5-O-(1-Carboxyvinyl)-3-phosphoshikimate => Chorismate + Phosphate  (cytosol)
   Genes: orf01350
   Rhea 21020, 21021; KEGG R01714; MetaNetX MNXR96709

8. Anthranilate synthase, EC 4.1.3.27
   Chorismate + L-Glutamine => Anthranilate + L-Glutamate + H+ + Pyruvate  (cytosol)
   Genes: orf02079 or (orf02078 and orf02079)
   Rhea 21732, 21733; KEGG R00986; MetaNetX MNXR95843

9. Anthranilate phosphoribosyltransferase, EC 2.4.2.18
   Anthranilate + 5-Phospho-alpha-D-ribose 1-diphosphate => Diphosphate + N-(5-Phospho-D-ribosyl)anthranilate  (cytosol)
   Genes: orf02078 or orf02967
   Rhea 11768, 11769; KEGG R01073; MetaNetX MNXR95842

10. Phosphoribosylanthranilate isomerase (irreversible), EC 5.3.1.24
   N-(5-Phospho-D-ribosyl)anthranilate => 1-(2-Carboxyphenylamino)-1-deoxy-D-ribulose 5-phosphate  (cytosol)
   Genes: orf02077
   Rhea 21540, 21541; KEGG R03509; MetaNetX MNXR103156

11. Indole-3-glycerol-phosphate synthase, EC 4.1.1.48
   1-(2-Carboxyphenylamino)-1-deoxy-D-ribulose 5-phosphate + H+ => C'-(3-Indolyl)-glycerol 3-phosphate + CO2 + H2O  (cytosol)
   Genes: orf02077
   Rhea 23476, 23477; KEGG R03508; MetaNetX MNXR100814

12. Tryptophan synthase (indoleglycerol phosphate), EC 4.2.1.20
   C'-(3-Indolyl)-glycerol 3-phosphate + L-Serine => Glyceraldehyde 3-phosphate + H2O + L-Tryptophan  (cytosol)
   Genes: orf02075 and orf02076
   Rhea 10532, 10533; KEGG R02722; MetaNetX MNXR104343

13. Tryptophan synthase (indoleglycerol phosphate), EC 4.1.2.8, 4.2.1.20
   C'-(3-Indolyl)-glycerol 3-phosphate => Glyceraldehyde 3-phosphate + Indole  (cytosol)
   Genes: orf02075 and orf02076
   Rhea 14081, 14082; KEGG R02340; MetaNetX MNXR99889

14. Tryptophan synthase (indole), EC 4.2.1.122, 4.2.1.20
   Indole + L-Serine => H2O + L-Tryptophan  (cytosol)
   Genes: orf02075 and orf02076
   Rhea 26434, 26435; KEGG R00674; MetaNetX MNXR104946

15. Phenylalanine transaminase, EC 2.6.1.1, 2.6.1.5, 2.6.1.57, 2.6.1.9
   2-Oxoglutarate + L-Phenylalanine <=> L-Glutamate + Phenylpyruvate  (cytosol)
   Genes: orf02818 or orf03118 or orf03356 or orf04004 or orf04163
   Rhea 25152, 25153; KEGG R00694; MetaNetX MNXR126234

16. Tyrosine transaminase, EC 2.6.1.1, 2.6.1.5, 2.6.1.57, 2.6.1.9
   2-Oxoglutarate + L-Tyrosine <=> 3-(4-Hydroxyphenyl)pyruvate + L-Glutamate  (cytosol)
   Genes: orf02818 or orf03118 or orf03356 or orf04004 or orf04163
   Rhea 15093, 15094; KEGG R00734; MetaNetX MNXR105000

17. Chorismate mutase, EC 5.4.99.5
   Chorismate => Prephenate  (cytosol)
   Genes: orf01066 or orf01068 or orf03998
   Rhea 13897, 13898; KEGG R01715; MetaNetX MNXR96708

18. Prephenate dehydrogenase, EC 1.3.1.12
   NAD+ + Prephenate => 3-(4-Hydroxyphenyl)pyruvate + CO2 + NADH  (cytosol)
   Genes: orf01066
   Rhea 13869, 13870; KEGG R01728; MetaNetX MNXR103121

19. Prephenate dehydratase, EC 4.2.1.51, 4.2.1.91
   H+ + Prephenate => CO2 + H2O + Phenylpyruvate  (cytosol)
   Genes: orf01068
   Rhea 21648, 21649; KEGG R01373; MetaNetX MNXR126086

20. Phospho-L-tyrosine phosphatase (periplasmic)
   H2O + Phosphotyrosine => Phosphate + L-Tyrosine  (periplasm)
   Genes: orf04003
   Rhea 30863, 30864; MetaNetX MNXR104998

Genes: orf02078, orf02967, orf02079, orf01066, orf01068, orf03998, orf01350, orf01065, orf02484, orf03019, orf00327, orf02312, orf00429, orf01073, orf03822, orf02077, orf02818, orf03118, orf03356, orf04004, orf04163, orf02838, orf00410, orf00326, orf03362, orf02075, orf02076, orf04003

Subsystem: Tyrosine, Tryptophan, and Phenylalanine Metabolism